faecalibacterium_taiwanense (brovolia/bacmodel): thioredoxin pathway
Organism: Faecalibacterium taiwanense
3 reactions and 1 gene.

- H+ + NADPH + trdox => NADP + trdrd in the cytosol. NADPH:oxidized-thioredoxin oxidoreductase (EC 1.8.1.9), encoded by scaffold6_size222276_123. KEGG R02016; MetaNetX MNXR104766.
- NADPH + S-Glutathionyl-L-cysteine => NADP + L-Cysteine + GSH in the cytosol. L-cysteine,glutathione:NADP+ oxidoreductase (disulfide-forming) (EC 1.8.1.9), encoded by scaffold6_size222276_123. KEGG R00900; MetaNetX MNXR106738.
- 2 H+ + 2 NADPH + Methylselenic acid => 2 H2O + 2 NADP + Methaneselenol in the cytosol. methaneselenol:NADP+ oxidoreductase (EC 1.8.1.9), encoded by scaffold6_size222276_123.